One subsystem of KBase model GCF_000190575.1, a genome-scale metabolic model of Phocaeicola salanitronis DSM 18170: 17 reactions and 19 genes.
The model file names no subsystems; reactions are grouped by the subsystem or pathway that their identifiers have in BiGG, VMH, KEGG or MetaCyc, so a group may be only a fragment of its pathway.

- ATP + L-Aspartate <=> ADP + 4-Phospho-L-aspartate in the cytosol. ATP:L-aspartate 4-phosphotransferase (EC 2.7.2.4), encoded by BACSA_RS06895 and BACSA_RS04770.
- NADPH + H+ + 4-Phospho-L-aspartate => NADP + Phosphate + L-Aspartate4-semialdehyde in the cytosol. L-Aspartate-4-semialdehyde:NADP+ oxidoreductase (phosphorylating) (EC 1.2.1.11), encoded by BACSA_RS16805.
- NAD + L-Homoserine <=> NADH + H+ + L-Aspartate4-semialdehyde in the cytosol. L-Homoserine:NAD+ oxidoreductase (EC 1.1.1.3), encoded by BACSA_RS06895.
- NADP + L-Homoserine <=> NADPH + H+ + L-Aspartate4-semialdehyde in the cytosol. L-Homoserine:NADP+ oxidoreductase (EC 1.1.1.3), encoded by BACSA_RS06895.
- ATP + Glycerate <=> ADP + H+ + 3-Phosphoglycerate in the cytosol. ATP:(R)-glycerate 3-phosphotransferase (EC 2.7.1.31), encoded by BACSA_RS07120 and BACSA_RS18805.
- NAD + 3-Phosphoglycerate <=> NADH + H+ + 3-Phosphonooxypyruvate in the cytosol. 3-Phospho-D-glycerate:NAD+ 2-oxidoreductase (EC 1.1.1.95), encoded by BACSA_RS07595 and BACSA_RS01130.
- 2-Oxoglutarate + phosphoserine <=> L-Glutamate + 3-Phosphonooxypyruvate in the cytosol. 3-Phosphoserine:2-oxoglutarate aminotransferase (EC 2.6.1.52), encoded by BACSA_RS01125.
- H2O + phosphoserine => Phosphate + L-Serine in the cytosol. O-phospho-L-serine phosphohydrolase (EC 3.1.3.3), encoded by BACSA_RS03180.
- L-Serine => NH3 + Pyruvate in the cytosol. L-serine ammonia-lyase (EC 4.2.1.13, 4.3.1.17, 4.3.1.19), encoded by BACSA_RS06210.
- H2O + Glycine + 5-10-Methylenetetrahydrofolate <=> L-Serine + Tetrahydrofolate in the cytosol. 5,10-Methylenetetrahydrofolate:glycine hydroxymethyltransferase (EC 2.1.2.1), encoded by BACSA_RS03380.
- L-Serine + Indoleglycerol phosphate => H2O + L-Tryptophan + Glyceraldehyde3-phosphate in the cytosol. L-serine hydro-lyase [adding 1-C-(indol-3-yl)glycerol 3-phosphate; L-tryptophan and glyceraldehyde-3-phosphate-forming] (EC 4.2.1.20), encoded by BACSA_RS14890 and BACSA_RS14860.
- Tetrahydrofolate + S-Aminomethyldihydrolipoylprotein => NH3 + 5-10-Methylenetetrahydrofolate + Dihydrolipolprotein in the cytosol. S-aminomethyldihydrolipoylprotein:(6S)-tetrahydrofolate aminomethyltransferase (ammonia-forming) (EC 2.1.2.10), encoded by BACSA_RS17160 and BACSA_RS09905.
- NAD + Dihydrolipolprotein <=> NADH + H+ + Lipoylprotein in the cytosol. dihydrolipoylprotein:NAD+ oxidoreductase (EC 1.8.1.4), encoded by BACSA_RS12185 or (BACSA_RS03320 and BACSA_RS09905) or BACSA_RS09905.
- Glycine + H+ + Lipoylprotein => CO2 + S-Aminomethyldihydrolipoylprotein in the cytosol. glycine:lipoylprotein oxidoreductase (decarboxylating and acceptor-aminomethylating) (EC 1.4.4.2), encoded by BACSA_RS03320.
- H2O + O-Phospho-L-homoserine => Phosphate + L-Threonine in the cytosol. O-phospho-L-homoserine phosphate-lyase (adding water;L-threonine-forming) (EC 4.2.3.1, 4.2.99.2), encoded by BACSA_RS06885.
- L-Threonine <=> Glycine + Acetaldehyde in the cytosol. L-threonine acetaldehyde-lyase (glycine-forming) (EC 4.1.2.5), encoded by BACSA_RS12575.
- Glycine + H+ + Succinyl-CoA => CoA + CO2 + 5-Aminolevulinate in the cytosol. Succinyl-CoA:glycine C-succinyl-transferase(decarboxylating) (EC 2.3.1.37), no gene assigned.

Genes: BACSA_RS06210, BACSA_RS12185, BACSA_RS03320, BACSA_RS09905, BACSA_RS06895, BACSA_RS04770, BACSA_RS07120, BACSA_RS18805, BACSA_RS03380, BACSA_RS16805, BACSA_RS03180, BACSA_RS06885, BACSA_RS07595, BACSA_RS01130, BACSA_RS17160, BACSA_RS12575, BACSA_RS14890, BACSA_RS14860, BACSA_RS01125

Subsystem: Glycine, serine and threonine metabolism